Glycolysis/gluconeogenesis in Roseburia nov ERR1204035
Subsystem of AGORA2 Roseburia nov ERR1204035, a genome-scale metabolic model of Roseburia nov ERR1204035, version 2.01. It holds 26 reactions and 32 genes.

1. alcohol dehydrogenase (ethanol) (ALCD2x), EC 1.1.1.1, 1.1.1.71
   Ethanol + NAD+ ⇌ Acetaldehyde + H+ + NADH  (cytosol)
   Genes: ERR1204035.contigs.RAST.CDS.3309
   Rhea 25293; KEGG R00754; MetaNetX MNXR95725

2. Aldehyde Dehydrogenase (Acetaldehyde, NAD) (ALDD2x), EC 1.2.1.3, 1.2.1.5
   Acetaldehyde + H2O + NAD+ → Acetate + 2 H+ + NADH  (cytosol)
   Genes: ERR1204035.contigs.RAST.CDS.2860
   Rhea 25297; KEGG R00710; MetaNetX MNXR95749

3. Acetyl Coenzyme A Synthetase (ACS), EC 6.2.1.1
   Acetate + ATP + CoA → Acetyl-CoA + AMP + Diphosphate  (cytosol)
   Rhea 23179; KEGG R00235; MetaNetX MNXR95413

4. Enolase (ENO), EC 4.2.1.11
   D-Glycerate 2-phosphate ⇌ H2O + Phosphoenolpyruvate  (cytosol)
   Genes: ERR1204035.contigs.RAST.CDS.1689
   Rhea 10167; KEGG R00658; MetaNetX MNXR97932

5. Pyruvate Kinase (PYK), EC 2.7.1.40
   ADP + H+ + Phosphoenolpyruvate → ATP + Pyruvate  (cytosol)
   Genes: ERR1204035.contigs.RAST.CDS.222
   Rhea 18160; KEGG R00200; MetaNetX MNXR103371

6. L-Lactate Dehydrogenase (LDH_L), EC 1.1.1.27
   L-lactate + NAD+ ⇌ H+ + NADH + Pyruvate  (cytosol)
   Genes: ERR1204035.contigs.RAST.CDS.2259 or ERR1204035.contigs.RAST.CDS.822
   Rhea 23447; KEGG R00703; MetaNetX MNXR101040

7. Pyruvate,phosphate dikinase. (PPDK), EC 2.7.9.1
   ATP + phosphate + Pyruvate → AMP + H+ + Phosphoenolpyruvate + Diphosphate  (cytosol)
   Genes: ERR1204035.contigs.RAST.CDS.1031
   MetaNetX MNXR4389

8. fructose-1-phosphate kinase (FRUK), EC 2.7.1.56
   ATP + D-Fructose 1-phosphate → ADP + D-Fructose 1,6-bisphosphate + H+  (cytosol)
   Genes: ERR1204035.contigs.RAST.CDS.1841 and unknown gene
   MetaNetX MNXR2301

9. Fructose-Bisphosphate Aldolase (FBA), EC 4.1.2.13
   D-Fructose 1,6-bisphosphate ⇌ Dihydroxyacetone phosphate + Glyceraldehyde 3-phosphate  (cytosol)
   Genes: ERR1204035.contigs.RAST.CDS.1895 or ERR1204035.contigs.RAST.CDS.777 or ERR1204035.contigs.RAST.CDS.121
   Rhea 14732; KEGG R01068; MetaNetX MNXR99459

10. Triose-Phosphate Isomerase (TPI), EC 5.3.1.1
   Dihydroxyacetone phosphate ⇌ Glyceraldehyde 3-phosphate  (cytosol)
   Genes: ERR1204035.contigs.RAST.CDS.968 or ERR1204035.contigs.RAST.CDS.778
   KEGG R01015; MetaNetX MNXR104918

11. Glyceraldehyde-3-Phosphate Dehydrogenase (GAPD), EC 1.2.1.12, 1.2.1.59
   Glyceraldehyde 3-phosphate + NAD+ + phosphate ⇌ 3-Phospho-D-glyceroyl phosphate + H+ + NADH  (cytosol)
   Genes: ERR1204035.contigs.RAST.CDS.966
   Rhea 10303; KEGG R01061; MetaNetX MNXR100040

12. Acylphosphatase (ACYP), EC 3.6.1.7
   3-Phospho-D-glyceroyl phosphate + H2O → 3-Phospho-D-glycerate + H+ + phosphate  (cytosol)
   Genes: ERR1204035.contigs.RAST.CDS.1156
   KEGG R01515; MetaNetX MNXR95410

13. Phosphoglycerate Kinase (PGK), EC 2.7.2.3
   3-Phospho-D-glycerate + ATP ⇌ 3-Phospho-D-glyceroyl phosphate + ADP  (cytosol)
   Genes: ERR1204035.contigs.RAST.CDS.967
   Rhea 14804; KEGG R01512; MetaNetX MNXR102538

14. Phosphoglycerate Mutase (PGM), EC 5.4.2.1, 5.4.2.11, 5.4.2.12
   D-Glycerate 2-phosphate ⇌ 3-Phospho-D-glycerate  (cytosol)
   Genes: ERR1204035.contigs.RAST.CDS.2179 or ERR1204035.contigs.RAST.CDS.975
   Rhea 15904; KEGG R01518; MetaNetX MNXR102547

15. Fructose-Bisphosphatase (FBP), EC 3.1.3.11
   D-Fructose 1,6-bisphosphate + H2O → D-Fructose 6-phosphate + phosphate  (cytosol)
   Genes: ERR1204035.contigs.RAST.CDS.3765
   MetaNetX MNXR99465

16. beta-D-Glucose 6-phosphate ketol-isomerase (G6PI3), EC 5.3.1.9
   beta-D-glucose 6-phosphate ⇌ D-Fructose 6-phosphate  (cytosol)
   Genes: ERR1204035.contigs.RAST.CDS.400 or ERR1204035.contigs.RAST.CDS.775
   MetaNetX MNXR82946

17. Phosphofructokinase (PFK), EC 2.7.1.11
   ATP + D-Fructose 6-phosphate → ADP + D-Fructose 1,6-bisphosphate + H+  (cytosol)
   Genes: ERR1204035.contigs.RAST.CDS.1220 or ERR1204035.contigs.RAST.CDS.995 or ERR1204035.contigs.RAST.CDS.395 or ERR1204035.contigs.RAST.CDS.776
   MetaNetX MNXR102507

18. Glucose-6-Phosphate Isomerase (PGI), EC 5.3.1.9
   D-Glucose 6-phosphate ⇌ D-Fructose 6-phosphate  (cytosol)
   Genes: ERR1204035.contigs.RAST.CDS.400 or ERR1204035.contigs.RAST.CDS.775
   MetaNetX MNXR102535

19. aldose 1-epimerase (glucose), reversible (GALM1r), EC 5.1.3.3
   beta D-glucose ⇌ D-glucose  (cytosol)
   Genes: ERR1204035.contigs.RAST.CDS.1862
   MetaNetX MNXR93728

20. Hexokinase (D-Glucose:ATP) (HEX1), EC 2.7.1.1, 2.7.1.2
   ATP + D-glucose → ADP + D-Glucose 6-phosphate + H+  (cytosol)
   Genes: ERR1204035.contigs.RAST.CDS.1317
   Rhea 17828; KEGG R00299; MetaNetX MNXR100612

21. alpha-D-Glucose 6-phosphate ketol-isomerase (G6PI), EC 5.3.1.9
   D-Glucose 6-phosphate ⇌ beta-D-glucose 6-phosphate  (cytosol)
   Genes: ERR1204035.contigs.RAST.CDS.400 or ERR1204035.contigs.RAST.CDS.775
   MetaNetX MNXR69084

22. phosphoglucomutase (PGMT2), EC 5.4.2.2
   beta D-Glucose 1-phosphate ⇌ beta-D-glucose 6-phosphate  (cytosol)
   Genes: ERR1204035.contigs.RAST.CDS.3449 or ERR1204035.contigs.RAST.CDS.3450 or ERR1204035.contigs.RAST.CDS.3263
   MetaNetX MNXR6562

23. glucose-1-phosphate adenylyltransferase (GLGC), EC 2.7.7.27
   ATP + D-Glucose 1-phosphate + H+ → ADP alpha-D-glucoside(2-) + Diphosphate  (cytosol)
   Genes: (ERR1204035.contigs.RAST.CDS.2027 or ERR1204035.contigs.RAST.CDS.2026) and unknown gene
   MetaNetX MNXR33815

24. ATPD-glucose 6-phosphotransferase (HEXb), EC 2.7.1.1
   ATP + beta D-glucose → ADP + beta-D-glucose 6-phosphate + H+  (cytosol)
   Genes: ERR1204035.contigs.RAST.CDS.1317
   MetaNetX MNXR5673

25. Phosphofructokinase (PFK_2), EC 2.7.1.11
   ATP + D-Tagatose 6-phosphate → ADP + H+ + D-Tagatose 1,6-biphosphate  (cytosol)
   Genes: (unknown gene and ERR1204035.contigs.RAST.CDS.1841) or (ERR1204035.contigs.RAST.CDS.776 or ERR1204035.contigs.RAST.CDS.395 or ERR1204035.contigs.RAST.CDS.1220 or ERR1204035.contigs.RAST.CDS.995)
   MetaNetX MNXR4173

26. D-Glyceraldehyde:NAD+ Oxidoreductase Ec:1.2.1.3 (r0392)
   D-Glyceraldehyde + H2O + NAD+ ⇌ D-glycerate + 2 H+ + NADH  (cytosol)
   Genes: ERR1204035.contigs.RAST.CDS.2860
   MetaNetX MNXR2740

Genes: ERR1204035.contigs.RAST.CDS.1156, ERR1204035.contigs.RAST.CDS.3309, ERR1204035.contigs.RAST.CDS.2860, ERR1204035.contigs.RAST.CDS.1689, ERR1204035.contigs.RAST.CDS.1895, ERR1204035.contigs.RAST.CDS.777, ERR1204035.contigs.RAST.CDS.121, ERR1204035.contigs.RAST.CDS.3765, ERR1204035.contigs.RAST.CDS.1841, ERR1204035.contigs.RAST.CDS.400, ERR1204035.contigs.RAST.CDS.775, ERR1204035.contigs.RAST.CDS.1862, ERR1204035.contigs.RAST.CDS.966, ERR1204035.contigs.RAST.CDS.2027, ERR1204035.contigs.RAST.CDS.2026, ERR1204035.contigs.RAST.CDS.1317, ERR1204035.contigs.RAST.CDS.2259, ERR1204035.contigs.RAST.CDS.822, ERR1204035.contigs.RAST.CDS.1220, ERR1204035.contigs.RAST.CDS.995, ERR1204035.contigs.RAST.CDS.395, ERR1204035.contigs.RAST.CDS.776, ERR1204035.contigs.RAST.CDS.967, ERR1204035.contigs.RAST.CDS.2179, ERR1204035.contigs.RAST.CDS.975, ERR1204035.contigs.RAST.CDS.3449, ERR1204035.contigs.RAST.CDS.3450, ERR1204035.contigs.RAST.CDS.3263, ERR1204035.contigs.RAST.CDS.1031, ERR1204035.contigs.RAST.CDS.222, ERR1204035.contigs.RAST.CDS.968, ERR1204035.contigs.RAST.CDS.778